One subsystem of E. coli iJR904 (bioasp/meneco-pp), a genome-scale metabolic model of an organism or community that the file does not name: 17 reactions.
The model file names no subsystems; reactions are grouped by the subsystem or pathway that their identifiers have in BiGG, VMH, KEGG or MetaCyc, so a group may be only a fragment of its pathway.

reaction | equation | compartment | EC | gene rule | PMID
Anthranilate synthase | Chorismate + gln-L => Pyruvate + H+ + glu-L + Anthranilate | cytosol | 4.1.3.27 | - | -
Anthranilate phosphoribosyltransferase | Anthranilate + 5-Phospho-alpha-D-ribose 1-diphosphate => N-(5-Phospho-D-ribosyl)anthranilate + Diphosphate | cytosol | 2.4.2.18 | - | -
Phosphoribosylanthranilate isomerase (irreversible) | N-(5-Phospho-D-ribosyl)anthranilate => 1-(2-Carboxyphenylamino)-1-deoxy-D-ribulose 5-phosphate | cytosol | 5.3.1.24 | - | -
Indole-3-glycerol-phosphate synthase | 1-(2-Carboxyphenylamino)-1-deoxy-D-ribulose 5-phosphate + H+ => CO2 + C'-(3-Indolyl)-glycerol 3-phosphate + H2O | cytosol | 4.1.1.48 | - | -
Tryptophan synthase (indoleglycerol phosphate) | C'-(3-Indolyl)-glycerol 3-phosphate + ser-L => trp-L + H2O + Glyceraldehyde 3-phosphate | cytosol | 4.2.1.20 | - | -
Tryptophanase (L-tryptophan) | H2O + trp-L <=> Pyruvate + Indole + Ammonium | cytosol | 4.1.99.1 | - | -
Tryptophan synthase (indoleglycerol phosphate) | C'-(3-Indolyl)-glycerol 3-phosphate => Indole + Glyceraldehyde 3-phosphate | cytosol | 4.1.2.8, 4.2.1.20 | - | -
Phenylalanine transaminase | 2-Oxoglutarate + phe-L <=> glu-L + Phenylpyruvate | cytosol | 2.6.1.1, 2.6.1.5, 2.6.1.57 | - | -
Tyrosine transaminase | 2-Oxoglutarate + tyr-L <=> glu-L + 3-(4-Hydroxyphenyl)pyruvate | cytosol | 2.6.1.1, 2.6.1.5, 2.6.1.57 | - | -
Chorismate mutase | Chorismate => Prephenate | cytosol | 5.4.99.5 | - | -
Prephenate dehydrogenase | NAD+ + Prephenate => CO2 + NADH + 3-(4-Hydroxyphenyl)pyruvate | cytosol | 1.3.1.12 | - | -
Prephenate dehydratase | H+ + Prephenate => CO2 + Phenylpyruvate + H2O | cytosol | 4.2.1.51, 4.2.1.91 | - | -
3-deoxy-D-arabino-heptulosonate 7-phosphate synthetase | D-Erythrose 4-phosphate + H2O + Phosphoenolpyruvate => Phosphate + 2-Dehydro-3-deoxy-D-arabino-heptonate 7-phosphate | cytosol | 2.5.1.54 | - | -
3-dehydroquinate synthase | 2-Dehydro-3-deoxy-D-arabino-heptonate 7-phosphate => Phosphate + 3-Dehydroquinate | cytosol | 4.2.3.4 | - | -
Shikimate dehydrogenase | 3-Dehydroshikimate + H+ + NADPH <=> Shikimate + NADP+ | cytosol | 1.1.1.25, 1.1.1.282 | - | -
Shikimate kinase | ATP C10H12N5O13P3 + Shikimate => ADP C10H12N5O10P2 + H+ + Shikimate 5-phosphate | cytosol | 2.7.1.71 | - | -
3-phosphoshikimate 1-carboxyvinyltransferase | Phosphoenolpyruvate + Shikimate 5-phosphate <=> Phosphate + 5-O-(1-Carboxyvinyl)-3-phosphoshikimate | cytosol | 2.5.1.19 | - | -

Subsystem: Tyrosine, Tryptophan, and Phenylalanine Metabolism